Citric Acid Cycle in an organism or community that the file does not name
Subsystem of Result_M_barkeri_iMG746 (ankueken/SCC), a genome-scale metabolic model of an organism or community that the file does not name. It holds 15 reactions and 12 genes.

- CO2 + H2O + Phosphoenolpyruvate => H + Oxaloacetate + Phosphate in the cytosol. PEP carboxylase (EC 4.1.1.31), encoded by Mbar_A2632.
- Acetyl-CoA + H2O + Oxaloacetate => Citrate + Coenzyme-A + H in the cytosol. citrate synthase (EC 2.3.3.1, 2.3.3.16, 2.3.3.3), encoded by Mbar_A0715.
- Citrate => H2O + cis-Aconitate in the cytosol. citrate hydro-lyase (cis-aconitate-forming) (EC 4.2.1.3), encoded by Mbar_A0714 or (Mbar_A0244 and Mbar_A1961).
- H2O + cis-Aconitate => Citrate in the cytosol. citrate hydro-lyase (cis-aconitate-forming) (EC 4.2.1.3), encoded by Mbar_A0714 or (Mbar_A0244 and Mbar_A1961).
- H2O + cis-Aconitate => Isocitrate in the cytosol. isocitrate hydro-lyase (cis-aconitate-forming) (EC 4.2.1.3), encoded by Mbar_A0714 or (Mbar_A0244 and Mbar_A1961).
- Isocitrate + Nicotinamide-adenine-dinucleotide-phosphate => H + Nicotinamide-adenine-dinucleotide-phosphate-reduced + Oxalosuccinate in the cytosol. Isocitrate:NADP+ oxidoreductase (decarboxylating), encoded by Mbar_A0623.
- H + Nicotinamide-adenine-dinucleotide-phosphate-reduced + Oxalosuccinate => Isocitrate + Nicotinamide-adenine-dinucleotide-phosphate in the cytosol. Isocitrate:NADP+ oxidoreductase (decarboxylating), encoded by Mbar_A0623.
- Isocitrate => H2O + cis-Aconitate in the cytosol. isocitrate hydro-lyase (cis-aconitate-forming) (EC 4.2.1.3), encoded by Mbar_A0714 or (Mbar_A0244 and Mbar_A1961).
- H + Oxalosuccinate => 2-Oxoglutarate + CO2 in the cytosol. Oxalosuccinate carboxy-lyase (2-oxoglutarate-forming), encoded by Mbar_A0623.
- 2-Oxoglutarate + Coenzyme-A + 2 ferredoxin-oxidized-24Fe-4S => CO2 + 2 ferredoxin-reduced-24Fe-4S + H + Succinyl-CoA in the cytosol. 2 oxoglutarate synthase reversible, encoded by Mbar_A2214 and Mbar_A2215.
- CO2 + 2 ferredoxin-reduced-24Fe-4S + H + Succinyl-CoA => 2-Oxoglutarate + Coenzyme-A + 2 ferredoxin-oxidized-24Fe-4S in the cytosol. 2 oxoglutarate synthase reversible, encoded by Mbar_A2214 and Mbar_A2215.
- H + Nicotinamide-adenine-dinucleotide-reduced + Oxaloacetate => L-Malate + Nicotinamide-adenine-dinucleotide in the cytosol. malate dehydrogenase (EC 1.1.1.299, 1.1.1.37), encoded by Mbar_A1748.
- L-Malate => Fumarate + H2O in the cytosol. fumarase (EC 4.2.1.2), encoded by Mbar_A0425 or (Mbar_A2417 and Mbar_A2418).
- Fumarate + H2O => L-Malate in the cytosol. fumarase (EC 4.2.1.2), encoded by Mbar_A0425 or (Mbar_A2417 and Mbar_A2418).
- L-Malate + Nicotinamide-adenine-dinucleotide => H + Nicotinamide-adenine-dinucleotide-reduced + Oxaloacetate in the cytosol. malate dehydrogenase (EC 1.1.1.299, 1.1.1.37), encoded by Mbar_A1748.